1496.16373.PATRIC.KEGGprot.bhi (csbl/cdifficile_diet_interactions): Cysteine and methionine metabolism
Organism: an organism or community that the file does not name
26 reactions and 43 genes.
The model file names no subsystems; reactions are grouped by the subsystem or pathway that their identifiers have in BiGG, VMH, KEGG or MetaCyc, so a group may be only a fragment of its pathway.
Gene identifiers with a prefix, such as cdf:CD630_15950, appear to be sequence matches in KEGG and can belong to other species.

- Acetyl-CoA + L-Serine <-> O-Acetyl-L-serine + CoA in the cytosol. Serine Acetyltransferase (EC 2.3.1.30), encoded by cdf:CD630_15950 or bsym:CIT39_05030.
- H2S + O-Acetyl-L-serine -> Acetate + L-Cysteine in the cytosol. Cysteine Synthase (EC 2.5.1.47, 2.5.1.65), encoded by cdf:CD630_15940 or pfla:Pflav_073950 or cdf:CD630_16650.
- H2O + L-Cysteine -> H2S + NH3 + Pyruvate + H+ in the cytosol. L-Cysteine Hydrogen-Sulfide-Lyase (Deaminating; Pyruvate-Forming) (EC 4.1.99.1, 4.4.1.1, 4.4.1.28), encoded by cdf:CD630_27330 or cdf:CD630_24840 or cdf:CD630_30290 or fpe:Ferpe_0257 or cdf:CD630_26960 or cdf:CD630_34410 or mvu:Metvu_0638.
- L-Cystine + H2O <-> Thiocysteine + NH3 + Pyruvate in the cytosol. L-Cystine L-Cysteine-Lyase (Deaminating) (EC 4.4.1.1, 4.4.1.8), encoded by cdf:CD630_27330 or cdf:CD630_24840 or cdf:CD630_30290 or fpe:Ferpe_0257 or cdf:CD630_26960 or cdf:CD630_34410.
- Mercaptopyruvate + Sulfite <-> Pyruvate + H2S2O3 in the cytosol. 3-Mercaptopyruvate:cyanide sulfurtransferase (EC 2.8.1.2), encoded by cdf:CD630_15350.
- O-Acetyl-L-homoserine + H2S -> Acetate + Homocysteine in the cytosol. O-Acetyl-L-Homoserine:Hydrogen Sulfide S-(3-Amino-3-Carboxypropyl)Transferase (EC 2.5.1.49, 4.2.99.10), encoded by cdf:CD630_18250.
- H2O + S-Adenosyl-homocysteine <-> Homocysteine + Adenosine in the cytosol. ADENOSYLHOMOCYSTEINASE-RXN (EC 3.3.1.1), encoded by prg:RB151_009590.
- Homocysteine + 5-Methyltetrahydrofolate <-> L-Methionine + Tetrahydrofolate in the cytosol. 5-Methyltetrahydrofolate:L-homocysteine S-methyltransferase (EC 2.1.1.13), encoded by cdf:CD630_35960 or eel:EUBELI_01383.
- H2O + L-Methionine -> 2-Oxobutyrate + MTTL + NH3 in the cytosol. L-Methionine methanethiol-lyase (deaminating) (EC 4.4.1.11), encoded by cdf:CD630_35770 or cbi:CLJ_B0032.
- H2O + ATP + L-Methionine -> Phosphate + PPi + S-Adenosyl-L-methionine + H+ in the cytosol. Methionine Adenosyltransferase (EC 2.5.1.6), encoded by cdf:CD630_01300.
- DNA cytosine + S-Adenosyl-L-methionine <-> DNA 5-methylcytosine + S-Adenosyl-homocysteine + H+ in the cytosol. DNA (cytosine-5-)-methyltransferase (EC 2.1.1.37), encoded by kan:IMCC3317_00230 or ral:Rumal_2514 or rto:RTO_14860 or ebh:BSEPE_1405 or sgq:SGLAD_v1c04160 or cdf:CD630_31470 or cdf:CD630_09270 or dsw:QR90_05065 or pey:EE896_21945 or bgx:ESN35_06080.
- H2O + S-Adenosyl-homocysteine <-> S-Ribosylhomocysteine + Adenine in the cytosol. S-Adenosyl-L-homocysteine homocysteinylribohydrolase (EC 3.2.2.9), encoded by cdf:CD630_26110.
- H2O + 5-Methylthioadenosine <-> 5-Methylthio-D-ribose + Adenine in the cytosol. 5'-methylthioadenosine nucleosidase (EC 3.2.2.16, 3.2.2.9), encoded by cdf:CD630_26110.
- S-Ribosylhomocysteine -> N-(3-Oxododecanoyl)homoserine lactone + Homocysteine in the cytosol. S-(5-deoxy-D-ribos-5-yl)-L-homocysteine homocysteine-lyase[(4S)-4,5-dihydroxypentan-2,3-dione-forming] (EC 4.4.1.21), encoded by cdf:CD630_35980.
- S-Adenosyl-L-methionine + H+ -> S-Adenosylmethioninamine + CO2 in the cytosol. Adenosylmethionine Decarboxylase (EC 4.1.1.50), encoded by cdf:CD630_08890.
- Putrescine + S-Adenosylmethioninamine <-> Spermidine + H+ + 5-Methylthioadenosine in the cytosol. Putrescine Aminopropyltransferase (EC 2.5.1.16), encoded by cdf:CD630_08900.
- Spermine + H+ + 5-Methylthioadenosine <-> Spermidine + S-Adenosylmethioninamine in the cytosol. S-Adenosylmethioninamine:Spermidine 3-Aminopropyltransferase (EC 2.5.1.16, 2.5.1.22), encoded by cdf:CD630_08900.
- 4-methylthio 2-oxobutyrate + L-Glutamate <-> 2-Oxoglutarate + L-Methionine in the cytosol. 2-keto-4-methylthiobutyrate transamination (EC 2.6.1.5, 2.6.1.57), encoded by cdf:CD630_23820 or mdv:C5Q96_00430.
- L-Cysteate + 2-Oxoglutarate <-> 3-Sulfopyruvate + L-Glutamate in the cytosol. L-Cysteate:2-oxoglutarate aminotransferase (EC 2.6.1.1), encoded by cdf:CD630_01070 or pdc:CDIF630_03092 or cdf:CD630_13390.
- 3-Sulfinoalanine + 2-Oxoglutarate <-> 3-Sulfinopyruvate + L-Glutamate in the cytosol. 3-Sulfino-L-Alanine:2-Oxoglutarate Aminotransferase (EC 2.6.1.1), encoded by cdf:CD630_01070 or pdc:CDIF630_03092 or cdf:CD630_13390.
- (2R)-2-azaniumyl-4-{[(2R)-2-azaniumyl-2-carboxylatoethyl]sulfanyl}butanoate + H2O -> Homocysteine + NH3 + Pyruvate in the cytosol. Beta-cystathionase (EC 4.4.1.8), encoded by cdf:CD630_27330 or cdf:CD630_24840 or cdf:CD630_30290 or fpe:Ferpe_0257 or cdf:CD630_26960 or cdf:CD630_34410.
- L-Serine <-> Dehydroalanine + H2O in the cytosol. L-Serine hydro-lyase (deaminating) (EC 4.3.1.17), encoded by cdf:CD630_32220.
- 3-Sulfinoalanine + H+ <-> Sulfur dioxide + L-Alanine in the cytosol. 3-Sulfino-L-alanine 4-carboxy-lyase (EC 4.1.1.12), encoded by cdf:CD630_25150.
- 3-Mercaptolactate + NAD <-> NADH + H+ + Mercaptopyruvate in the cytosol. 3-Mercaptolactate:NAD+ oxidoreductase (EC 1.1.1.27), encoded by cdf:CD630_21640.
- Succinyl-CoA + L-Homoserine -> O-Succinyl-L-homoserine + CoA in the cytosol. Homoserine O-Succinyltransferase (EC 2.3.1.46), encoded by cdf:CD630_18260.
- Acetyl-CoA + L-Homoserine -> CoA + O-Acetyl-L-homoserine in the cytosol. Acetyl-CoA:L-homoserine O-acetyltransferase (EC 2.3.1.31), encoded by cdf:CD630_18260.

Genes: kan:IMCC3317_00230, ral:Rumal_2514, rto:RTO_14860, ebh:BSEPE_1405, sgq:SGLAD_v1c04160, cdf:CD630_31470, cdf:CD630_09270, dsw:QR90_05065, pey:EE896_21945, bgx:ESN35_06080, cdf:CD630_15950, bsym:CIT39_05030, cdf:CD630_27330, cdf:CD630_24840, cdf:CD630_30290, fpe:Ferpe_0257, cdf:CD630_26960, cdf:CD630_34410, mvu:Metvu_0638, cdf:CD630_01070, pdc:CDIF630_03092, cdf:CD630_13390, cdf:CD630_35770, cbi:CLJ_B0032, prg:RB151_009590, cdf:CD630_15940, pfla:Pflav_073950, cdf:CD630_16650, cdf:CD630_01300, cdf:CD630_23820, mdv:C5Q96_00430, cdf:CD630_32220, cdf:CD630_25150, cdf:CD630_18250, cdf:CD630_08890, cdf:CD630_35960, eel:EUBELI_01383, cdf:CD630_26110, cdf:CD630_15350, cdf:CD630_35980, cdf:CD630_21640, cdf:CD630_08900, cdf:CD630_18260